iLJ478_20260310_9764 (ranaabarghout/kinGEMs): Glycine and Serine Metabolism
Organism: Thermotoga maritima MSB8
4 reactions and 4 genes.
The model file names no subsystems; reactions are grouped by the subsystem or pathway that their identifiers have in BiGG, VMH, KEGG or MetaCyc, so a group may be only a fragment of its pathway.

1. Glycine hydroxymethyltransferase, reversible, EC 2.1.2.1
   L-Serine + 5,6,7,8-Tetrahydrofolate => Glycine + H2O + 5,10-Methylenetetrahydrofolate  (cytosol)
   Genes: glyA [TM0720]

2. Glycerate kinase, EC 2.7.1.31, 2.7.1.165
   ATP + (R)-Glycerate => D-Glycerate 2-phosphate + ADP + H+  (cytosol)
   Genes: TM1585

3. Phosphoglycerate dehydrogenase, EC 1.1.1.95
   3-Phospho-D-glycerate + NAD+ => 3-Phosphohydroxypyruvate + H+ + NADH  (cytosol)
   Genes: TM0327

4. L-serine deaminase, EC 4.3.1.15, 4.3.1.19, 4.3.1.17
   L-Serine => Ammonium + Pyruvate  (cytosol)
   Genes: TM0356

Genes: glyA, TM1585, TM0327, TM0356